Transport reactions in Homo sapiens (part 23 of 23)
Subsystem of blankName (saracardoso/Metabolic_Models), a genome-scale metabolic model of Homo sapiens. It holds 4034 reactions and 586 genes.

3919. Transport of Sphingomyelin (D18:1/18:1) (MAR11637)
   Sm (D18:1/18:1), Sphingomyelin [cytosol] => Sm (D18:1/18:1), Sphingomyelin [extracellular] Closed in the default model.

3920. Transport of Sphingomyelin (D18:1/18:1), Vescicular (MAR11711)
   Sm (D18:1/18:1), Sphingomyelin [extracellular] => Sm (D18:1/18:1), Sphingomyelin [cytosol]
   Evidence: PMID 11581500, 10856719 Closed in the default model.

3921. Transport of Sphingomyelin (D18:1/18:1), Active (MAR11710), EC 3.6.3.44
   ATP [cytosol] + H2O [cytosol] + Sm (D18:1/18:1), Sphingomyelin [cytosol] => ADP [cytosol] + H+ [cytosol] + Pi [cytosol] + Sm (D18:1/18:1), Sphingomyelin [extracellular]
   Genes: ABCB1 or ABCC1 Closed in the default model.

3922. Transport of Sphingomyelin (D18:1/20:0) (MAR11638)
   Sm (D18:1/20:0), Sphingomyelin [cytosol] => Sm (D18:1/20:0), Sphingomyelin [extracellular] Closed in the default model.

3923. Transport of Sphingomyelin (D18:1/20:0), Vescicular (MAR11713)
   Sm (D18:1/20:0), Sphingomyelin [extracellular] => Sm (D18:1/20:0), Sphingomyelin [cytosol]
   Evidence: PMID 11581500, 10856719 Closed in the default model.

3924. Transport of Sphingomyelin (D18:1/20:0), Active (MAR11712), EC 3.6.3.44
   ATP [cytosol] + H2O [cytosol] + Sm (D18:1/20:0), Sphingomyelin [cytosol] => ADP [cytosol] + H+ [cytosol] + Pi [cytosol] + Sm (D18:1/20:0), Sphingomyelin [extracellular]
   Genes: ABCB1 or ABCC1 Closed in the default model.

3925. Transport of Sphingomyelin (D18:1/20:1) (MAR11639)
   Sm (D18:1/20:1), Sphingomyelin [cytosol] => Sm (D18:1/20:1), Sphingomyelin [extracellular] Closed in the default model.

3926. Transport of Sphingomyelin (D18:1/20:1), Vescicular (MAR11715)
   Sm (D18:1/20:1), Sphingomyelin [extracellular] => Sm (D18:1/20:1), Sphingomyelin [cytosol]
   Evidence: PMID 11581500, 10856719 Closed in the default model.

3927. Transport of Sphingomyelin (D18:1/20:1), Active (MAR11714), EC 3.6.3.44
   ATP [cytosol] + H2O [cytosol] + Sm (D18:1/20:1), Sphingomyelin [cytosol] => ADP [cytosol] + H+ [cytosol] + Pi [cytosol] + Sm (D18:1/20:1), Sphingomyelin [extracellular]
   Genes: ABCB1 or ABCC1 Closed in the default model.

3928. Transport of Sphingomyelin (D18:1/21:0) (MAR11640)
   Sm (D18:1/21:0), Sphingomyelin [cytosol] => Sm (D18:1/21:0), Sphingomyelin [extracellular] Closed in the default model.

3929. Transport of Sphingomyelin (D18:1/21:0), Vescicular (MAR11717)
   Sm (D18:1/21:0), Sphingomyelin [extracellular] => Sm (D18:1/21:0), Sphingomyelin [cytosol]
   Evidence: PMID 11581500, 10856719 Closed in the default model.

3930. Transport of Sphingomyelin (D18:1/21:0), Active (MAR11716), EC 3.6.3.44
   ATP [cytosol] + H2O [cytosol] + Sm (D18:1/21:0), Sphingomyelin [cytosol] => ADP [cytosol] + H+ [cytosol] + Pi [cytosol] + Sm (D18:1/21:0), Sphingomyelin [extracellular]
   Genes: ABCB1 or ABCC1 Closed in the default model.

3931. Transport of Sphingomyelin (D18:1/22:0) (MAR11641)
   Sm (D18:1/22:0), Sphingomyelin [cytosol] => Sm (D18:1/22:0), Sphingomyelin [extracellular] Closed in the default model.

3932. Transport of Sphingomyelin (D18:1/22:0), Vescicular Transport (MAR11719)
   Sm (D18:1/22:0), Sphingomyelin [extracellular] => Sm (D18:1/22:0), Sphingomyelin [cytosol]
   Evidence: PMID 11581500, 10856719 Closed in the default model.

3933. Transport of Sphingomyelin (D18:1/22:0), Active Transport (MAR11718), EC 3.6.3.44
   ATP [cytosol] + H2O [cytosol] + Sm (D18:1/22:0), Sphingomyelin [cytosol] => ADP [cytosol] + H+ [cytosol] + Pi [cytosol] + Sm (D18:1/22:0), Sphingomyelin [extracellular]
   Genes: ABCB1 or ABCC1 Closed in the default model.

3934. Transport of Sphingomyelin (D18:1/22:1) (MAR11642), EC 2.3.1.13
   Sm (D18:1/22:1), Sphingomyelin [cytosol] => Sm (D18:1/22:1), Sphingomyelin [extracellular] Closed in the default model.

3935. Transport of Sphingomyelin (D18:1/22:1), Vescicular (MAR11721)
   Sm (D18:1/22:1), Sphingomyelin [extracellular] => Sm (D18:1/22:1), Sphingomyelin [cytosol]
   Evidence: PMID 11581500, 10856719 Closed in the default model.

3936. Transport of Sphingomyelin (D18:1/22:1), Active (MAR11720), EC 3.6.3.44
   ATP [cytosol] + H2O [cytosol] + Sm (D18:1/22:1), Sphingomyelin [cytosol] => ADP [cytosol] + H+ [cytosol] + Pi [cytosol] + Sm (D18:1/22:1), Sphingomyelin [extracellular]
   Genes: ABCB1 or ABCC1 Closed in the default model.

3937. Transport of Sphingomyelin (D18:1/23:0) (MAR11643)
   Sm (D18:1/23:0), Sphingomyelin [cytosol] => Sm (D18:1/23:0), Sphingomyelin [extracellular] Closed in the default model.

3938. Transport of Sphingomyelin (D18:1/23:0), Vescicular (MAR11723)
   Sm (D18:1/23:0), Sphingomyelin [extracellular] => Sm (D18:1/23:0), Sphingomyelin [cytosol]
   Evidence: PMID 11581500, 10856719 Closed in the default model.

3939. Transport of Sphingomyelin (D18:1/23:0), Active (MAR11722), EC 3.6.3.44
   ATP [cytosol] + H2O [cytosol] + Sm (D18:1/23:0), Sphingomyelin [cytosol] => ADP [cytosol] + H+ [cytosol] + Pi [cytosol] + Sm (D18:1/23:0), Sphingomyelin [extracellular]
   Genes: ABCB1 or ABCC1 Closed in the default model.

3940. Transport of Sphingomyelin (D18:0/24:0) (MAR11644)
   Sm (D18:0/24:0), Sphingomyelin [cytosol] => Sm (D18:0/24:0), Sphingomyelin [extracellular] Closed in the default model.

3941. Transport of Sphingomyelin (D18:0/24:0), Vescicular Transport (MAR11725)
   Sm (D18:0/24:0), Sphingomyelin [extracellular] => Sm (D18:0/24:0), Sphingomyelin [cytosol]
   Evidence: PMID 11581500, 10856719 Closed in the default model.

3942. Transport of Sphingomyelin (D18:0/24:0), Active Transport (MAR11724), EC 3.6.3.44
   ATP [cytosol] + H2O [cytosol] + Sm (D18:0/24:0), Sphingomyelin [cytosol] => ADP [cytosol] + H+ [cytosol] + Pi [cytosol] + Sm (D18:0/24:0), Sphingomyelin [extracellular]
   Genes: ABCB1 or ABCC1 Closed in the default model.

3943. Transport of Sphingomyelin (D18:0/25:0) (MAR11645)
   Sm (D18:0/25:0), Sphingomyelin [cytosol] => Sm (D18:0/25:0), Sphingomyelin [extracellular] Closed in the default model.

3944. Transport of Sphingomyelin (D18:0/25:0), Vescicular Transport (MAR11727)
   Sm (D18:0/25:0), Sphingomyelin [extracellular] => Sm (D18:0/25:0), Sphingomyelin [cytosol]
   Evidence: PMID 11581500, 10856719 Closed in the default model.

3945. Transport of Sphingomyelin (D18:0/25:0), Active Transport (MAR11726), EC 3.6.3.44
   ATP [cytosol] + H2O [cytosol] + Sm (D18:0/25:0), Sphingomyelin [cytosol] => ADP [cytosol] + H+ [cytosol] + Pi [cytosol] + Sm (D18:0/25:0), Sphingomyelin [extracellular]
   Genes: ABCB1 or ABCC1 Closed in the default model.

3946. Transport of 2-Hydroxy-Isocaproate, Extracellular, Uptake (MAR11728), EC 3.6.3.44
   2-Hydroxy-Isocaproate [extracellular] => 2-Hydroxy-Isocaproate [cytosol] Closed in the default model.

3947. Transport of 2-Hydroxy-Isocaproate, Extracellular, Secretion (MAR11729)
   2-Hydroxy-Isocaproate [cytosol] => 2-Hydroxy-Isocaproate [extracellular] Closed in the default model.

3948. Facilitated Diffusion via Aquaporin into Extracellular Space (MAR11775), EC 3.6.3.44
   methylamine [cytosol] <=> methylamine [extracellular]
   Genes: AQP8
   Evidence: PMID 15948717

3949. Transport via Proton Antiport (Ammonium Transporter Rh Type C Or Type B) into Extracellular Space (MAR11803)
   H+ [cytosol] + methylamine [extracellular] => H+ [extracellular] + methylamine [cytosol]
   Genes: RHBG or RHCG Closed in the default model.

3950. Uptake via Octn2 Transporter into Extracellular Space (MAR11808)
   Na+ [extracellular] + hexadecenoylcarnitine(9) [extracellular] => hexadecenoylcarnitine(9) [cytosol] + Na+ [cytosol]
   Genes: SLC1A5 or SLC22A5
   Evidence: PMID 9685390, 11306651 Closed in the default model.

3951. Passive Diffusion into Extracellular Space (MAR11948)
   hexadecenoylcarnitine(9) [cytosol] <=> hexadecenoylcarnitine(9) [extracellular]
   Evidence: PMID 26037250

3952. Transport As Vitamin D (MAR11815)
   calcitriol [extracellular] => calcitriol [cytosol]
   Genes: NPC1L1 or SCARB1 or CD36

3953. Assumed Passive Diffusion into Extracellular Space (MAR11964)
   calcitriol [cytosol] => calcitriol [extracellular] Closed in the default model.

3954. Transport of Apo B, Extracellular (MAR11986)
   apoB100 [cytosol] => apoB100 [extracellular] Closed in the default model.

3955. Transport of Apo B, Extracellular (MAR11988)
   apoB100 [extracellular] => apoB100 [cytosol] Closed in the default model.

3956. Transport of Apo C1, Extracellular (MAR11989)
   apoC1 [cytosol] => apoC1 [extracellular] Closed in the default model.

3957. Transport of Apo C1, Extracellular (MAR11991)
   apoC1 [extracellular] => apoC1 [cytosol] Closed in the default model.

3958. Transport of Apo C2, Extracellular (MAR11992)
   apoC2 [cytosol] => apoC2 [extracellular] Closed in the default model.

3959. Transport of Apo C2, Extracellular (MAR11994)
   apoC2 [extracellular] => apoC2 [cytosol] Closed in the default model.

3960. Transport of Apo C3, Extracellular (MAR11995)
   apoC3 [cytosol] => apoC3 [extracellular] Closed in the default model.

3961. Transport of Apo C3, Extracellular (MAR11997)
   apoC3 [extracellular] => apoC3 [cytosol] Closed in the default model.

3962. Transport of Apo E, Extracellular (MAR11998)
   apoE [cytosol] => apoE [extracellular] Closed in the default model.

3963. Transport of Apo E, Extracellular (MAR12000)
   apoE [extracellular] => apoE [cytosol] Closed in the default model.

3964. 12-Dehydrocholic acid ABC bile acid transporter (MAR12142)
   ATP [cytosol] + H2O [cytosol] + 12-Dehydrocholic acid; 12-Oxodeoxycholic acid; 12oxo-3alpha,7alpha-Dihydroxy-5beta-cholan-24-oic acid [cytosol] => ADP [cytosol] + H+ [cytosol] + Pi [cytosol] + 12-Dehydrocholic acid; 12-Oxodeoxycholic acid; 12oxo-3alpha,7alpha-Dihydroxy-5beta-cholan-24-oic acid [extracellular]
   Genes: ABCC2 or ABCB11 or ABCC3 or ABCC4
   Evidence: PMID 25210150, 26579438, 23506869 Closed in the default model.

3965. 12-Dehydrocholic acid transport via bicarbonate countertransport (MAR12143)
   HCO3- [cytosol] + 12-Dehydrocholic acid; 12-Oxodeoxycholic acid; 12oxo-3alpha,7alpha-Dihydroxy-5beta-cholan-24-oic acid [extracellular] => HCO3- [extracellular] + 12-Dehydrocholic acid; 12-Oxodeoxycholic acid; 12oxo-3alpha,7alpha-Dihydroxy-5beta-cholan-24-oic acid [cytosol]
   Genes: SLCO1B3 or SLCO1B1 or SLC51A or SLC51B
   Evidence: PMID 25210150, 26579438 Closed in the default model.

3966. 12-Dehydrocholic acid transport via sodium cotransport (MAR12144)
   2 Na+ [extracellular] + 12-Dehydrocholic acid; 12-Oxodeoxycholic acid; 12oxo-3alpha,7alpha-Dihydroxy-5beta-cholan-24-oic acid [extracellular] => 2 Na+ [cytosol] + 12-Dehydrocholic acid; 12-Oxodeoxycholic acid; 12oxo-3alpha,7alpha-Dihydroxy-5beta-cholan-24-oic acid [cytosol]
   Genes: SLC10A1 or SLC10A2
   Evidence: PMID 25210150, 26579438 Closed in the default model.

3967. 3-Dehydrochenodeoxycholic acid ABC bile acid transporter (MAR12147)
   ATP [cytosol] + H2O [cytosol] + 3-Dehydrochenodeoxychollyc acid; 7oxo-3alpha-hydroxy-5beta-cholan-24-oic acid [cytosol] => ADP [cytosol] + H+ [cytosol] + Pi [cytosol] + 3-Dehydrochenodeoxychollyc acid; 7oxo-3alpha-hydroxy-5beta-cholan-24-oic acid [extracellular]
   Genes: ABCC2 or ABCB11 or ABCC3 or ABCC4
   Evidence: PMID 25210150, 26579438, 23506869 Closed in the default model.

3968. 3-Dehydrochenodeoxycholic acid transport via bicarbonate countertransport (MAR12148)
   HCO3- [cytosol] + 3-Dehydrochenodeoxychollyc acid; 7oxo-3alpha-hydroxy-5beta-cholan-24-oic acid [extracellular] => HCO3- [extracellular] + 3-Dehydrochenodeoxychollyc acid; 7oxo-3alpha-hydroxy-5beta-cholan-24-oic acid [cytosol]
   Genes: SLCO1B3 or SLCO1B1 or SLC51A or SLC51B
   Evidence: PMID 25210150, 26579438 Closed in the default model.

3969. 3-Dehydrochenodeoxycholic acid transport via sodium cotransport (MAR12149)
   2 Na+ [extracellular] + 3-Dehydrochenodeoxychollyc acid; 7oxo-3alpha-hydroxy-5beta-cholan-24-oic acid [extracellular] => 2 Na+ [cytosol] + 3-Dehydrochenodeoxychollyc acid; 7oxo-3alpha-hydroxy-5beta-cholan-24-oic acid [cytosol]
   Genes: SLC10A1 or SLC10A2
   Evidence: PMID 25210150, 26579438 Closed in the default model.

3970. 3-Dehydrocholic acid  ABC bile acid transporter (MAR12150)
   ATP [cytosol] + H2O [cytosol] + 3-Dehydrocholic acid; 3oxo-7alpha,12alpha-Dihydroxy-5beta-cholan-24-oic acid [cytosol] => ADP [cytosol] + H+ [cytosol] + Pi [cytosol] + 3-Dehydrocholic acid; 3oxo-7alpha,12alpha-Dihydroxy-5beta-cholan-24-oic acid [extracellular]
   Genes: ABCC2 or ABCB11 or ABCC3 or ABCC4
   Evidence: PMID 25210150, 26579438, 23506869 Closed in the default model.

3971. 3-Dehydrocholic acid  transport via bicarbonate countertransport (MAR12151)
   HCO3- [cytosol] + 3-Dehydrocholic acid; 3oxo-7alpha,12alpha-Dihydroxy-5beta-cholan-24-oic acid [extracellular] => HCO3- [extracellular] + 3-Dehydrocholic acid; 3oxo-7alpha,12alpha-Dihydroxy-5beta-cholan-24-oic acid [cytosol]
   Genes: SLCO1B3 or SLCO1B1 or SLC51A or SLC51B
   Evidence: PMID 25210150, 26579438 Closed in the default model.

3972. 3-Dehydrocholic acid  transport via sodium cotransport (MAR12152)
   2 Na+ [extracellular] + 3-Dehydrocholic acid; 3oxo-7alpha,12alpha-Dihydroxy-5beta-cholan-24-oic acid [extracellular] => 2 Na+ [cytosol] + 3-Dehydrocholic acid; 3oxo-7alpha,12alpha-Dihydroxy-5beta-cholan-24-oic acid [cytosol]
   Genes: SLC10A1 or SLC10A2
   Evidence: PMID 25210150, 26579438 Closed in the default model.

3973. 3-dehydro-deoxycholic acid ABC bile acid transporter (MAR12153)
   ATP [cytosol] + H2O [cytosol] + 3-dehydro-Deoxycholate [cytosol] => ADP [cytosol] + H+ [cytosol] + Pi [cytosol] + 3-dehydro-Deoxycholate [extracellular]
   Genes: ABCC2 or ABCB11 or ABCC3
   Evidence: PMID 25210150, 26579438 Closed in the default model.

3974. 3-dehydro-deoxycholic acid transport via bicarbonate countertransport (MAR12155)
   HCO3- [cytosol] + 3-dehydro-Deoxycholate [extracellular] => HCO3- [extracellular] + 3-dehydro-Deoxycholate [cytosol]
   Genes: SLCO1B3 or SLCO1B1 or SLC51A or SLC51B
   Evidence: PMID 25210150, 26579438 Closed in the default model.

3975. 3-dehydro-deoxycholic acid transport via sodium cotransport (MAR12156)
   2 Na+ [extracellular] + 3-dehydro-Deoxycholate [extracellular] => 2 Na+ [cytosol] + 3-dehydro-Deoxycholate [cytosol]
   Genes: SLC10A1 or SLC10A2
   Evidence: PMID 25210150, 26579438 Closed in the default model.

3976. 3-dehydro-lithocholic acid ABC bile acid transporter (MAR12157)
   ATP [cytosol] + H2O [cytosol] + 3-dehydro-Lithocholate [cytosol] => ADP [cytosol] + H+ [cytosol] + Pi [cytosol] + 3-dehydro-Lithocholate [extracellular]
   Genes: ABCC2 or ABCB11 or ABCC3
   Evidence: PMID 25210150, 26579438 Closed in the default model.

3977. 3-dehydro-lithocholic acid transport via bicarbonate countertransport (MAR12159)
   HCO3- [cytosol] + 3-dehydro-Lithocholate [extracellular] => HCO3- [extracellular] + 3-dehydro-Lithocholate [cytosol]
   Genes: SLCO1B3 or SLCO1B1 or SLC51A or SLC51B
   Evidence: PMID 25210150, 26579438 Closed in the default model.

3978. 3-dehydro-lithocholic acid transport via sodium cotransport (MAR12160)
   2 Na+ [extracellular] + 3-dehydro-Lithocholate [extracellular] => 2 Na+ [cytosol] + 3-dehydro-Lithocholate [cytosol]
   Genes: SLC10A1 or SLC10A2
   Evidence: PMID 25210150, 26579438 Closed in the default model.

3979. 7-Dehydrochenodeoxycholic acid ABC bile acid transporter (MAR12161)
   ATP [cytosol] + H2O [cytosol] + 7-Dehydrochenodeoxycholic acid; 7oxo-3alpha-hydroxy-5beta-cholan-24-oic acid [cytosol] => ADP [cytosol] + H+ [cytosol] + Pi [cytosol] + 7-Dehydrochenodeoxycholic acid; 7oxo-3alpha-hydroxy-5beta-cholan-24-oic acid [extracellular]
   Genes: ABCC2 or ABCB11 or ABCC3 or ABCC4
   Evidence: PMID 25210150, 26579438, 23506869 Closed in the default model.

3980. 7-Dehydrochenodeoxycholic acid transport via bicarbonate countertransport (MAR12162)
   HCO3- [cytosol] + 7-Dehydrochenodeoxycholic acid; 7oxo-3alpha-hydroxy-5beta-cholan-24-oic acid [extracellular] => HCO3- [extracellular] + 7-Dehydrochenodeoxycholic acid; 7oxo-3alpha-hydroxy-5beta-cholan-24-oic acid [cytosol]
   Genes: SLCO1B3 or SLCO1B1 or SLC51A or SLC51B
   Evidence: PMID 25210150, 26579438 Closed in the default model.

3981. 7-Dehydrochenodeoxycholic acid transport via sodium cotransport (MAR12163)
   2 Na+ [extracellular] + 7-Dehydrochenodeoxycholic acid; 7oxo-3alpha-hydroxy-5beta-cholan-24-oic acid [extracellular] => 2 Na+ [cytosol] + 7-Dehydrochenodeoxycholic acid; 7oxo-3alpha-hydroxy-5beta-cholan-24-oic acid [cytosol]
   Genes: SLC10A1 or SLC10A2
   Evidence: PMID 25210150, 26579438 Closed in the default model.

3982. 7-Dehydrocholic acid ABC bile acid transporter (MAR12164)
   ATP [cytosol] + H2O [cytosol] + 7-Dehydrocholic acid; 7-Oxodeoxycholic acid; 7oxo-3alpha,12alpha-Dihydroxy-5beta-cholan-24-oic acid [cytosol] => ADP [cytosol] + H+ [cytosol] + Pi [cytosol] + 7-Dehydrocholic acid; 7-Oxodeoxycholic acid; 7oxo-3alpha,12alpha-Dihydroxy-5beta-cholan-24-oic acid [extracellular]
   Genes: ABCC2 or ABCB11 or ABCC3 or ABCC4
   Evidence: PMID 25210150, 26579438, 23506869 Closed in the default model.

3983. 7-Dehydrocholic acid transport via bicarbonate countertransport (MAR12165)
   HCO3- [cytosol] + 7-Dehydrocholic acid; 7-Oxodeoxycholic acid; 7oxo-3alpha,12alpha-Dihydroxy-5beta-cholan-24-oic acid [extracellular] => HCO3- [extracellular] + 7-Dehydrocholic acid; 7-Oxodeoxycholic acid; 7oxo-3alpha,12alpha-Dihydroxy-5beta-cholan-24-oic acid [cytosol]
   Genes: SLCO1B3 or SLCO1B1 or SLC51A or SLC51B
   Evidence: PMID 25210150, 26579438 Closed in the default model.

3984. 7-Dehydrocholic acid transport via sodium cotransport (MAR12166)
   2 Na+ [extracellular] + 7-Dehydrocholic acid; 7-Oxodeoxycholic acid; 7oxo-3alpha,12alpha-Dihydroxy-5beta-cholan-24-oic acid [extracellular] => 2 Na+ [cytosol] + 7-Dehydrocholic acid; 7-Oxodeoxycholic acid; 7oxo-3alpha,12alpha-Dihydroxy-5beta-cholan-24-oic acid [cytosol]
   Genes: SLC10A1 or SLC10A2
   Evidence: PMID 25210150, 26579438 Closed in the default model.

3985. Cholic acid 3-sulfate ABC bile acid transporter (MAR12171)
   ATP [cytosol] + H2O [cytosol] + Cholic acid 3-sulfate [cytosol] => ADP [cytosol] + H+ [cytosol] + Pi [cytosol] + Cholic acid 3-sulfate [extracellular]
   Genes: ABCC2 or ABCC3 or ABCG2 or ABCC4
   Evidence: PMID 19131563, 25210150 Closed in the default model.

3986. Cholic acid 3-sulfate transport via bicarbonate countertransport (MAR12172)
   HCO3- [cytosol] + Cholic acid 3-sulfate [extracellular] => HCO3- [extracellular] + Cholic acid 3-sulfate [cytosol]
   Genes: SLCO1B3 or SLCO1B1
   Evidence: PMID 19131563 Closed in the default model.

3987. Coprostanol ABC bile acid transporter (MAR12184)
   ATP [cytosol] + H2O [cytosol] + Coprostanol [cytosol] => ADP [cytosol] + H+ [cytosol] + Pi [cytosol] + Coprostanol [extracellular]
   Genes: ABCC2 or ABCB11 or ABCC3 or ABCC4
   Evidence: PMID 25210150, 26579438, 23506869 Closed in the default model.

3988. Coprostanol transport via bicarbonate countertransport (MAR12185)
   HCO3- [cytosol] + Coprostanol [extracellular] => HCO3- [extracellular] + Coprostanol [cytosol]
   Genes: SLCO1B3 or SLCO1B1 or SLC51A or SLC51B
   Evidence: PMID 25210150, 26579438 Closed in the default model.

3989. Coprostanol transport via sodium cotransport (MAR12186)
   2 Na+ [extracellular] + Coprostanol [extracellular] => 2 Na+ [cytosol] + Coprostanol [cytosol]
   Genes: SLC10A1 or SLC10A2
   Evidence: PMID 25210150, 26579438 Closed in the default model.

3990. Deoxycholic acid 3-sulfate ABC bile acid transporter (MAR12195)
   ATP [cytosol] + H2O [cytosol] + Deoxycholic acid 3-sulfate [cytosol] => ADP [cytosol] + H+ [cytosol] + Pi [cytosol] + Deoxycholic acid 3-sulfate [extracellular]
   Genes: ABCC2 or ABCC3 or ABCG2 or ABCC4
   Evidence: PMID 19131563, 25210150 Closed in the default model.

3991. Deoxycholic acid 3-sulfate transport via bicarbonate countertransport (MAR12196)
   HCO3- [cytosol] + Deoxycholic acid 3-sulfate [extracellular] => HCO3- [extracellular] + Deoxycholic acid 3-sulfate [cytosol]
   Genes: SLCO1B3 or SLCO1B1
   Evidence: PMID 19131563 Closed in the default model.

3992. Glycocholic acid 3-sulfate ABC bile acid transporter (MAR12234)
   ATP [cytosol] + H2O [cytosol] + Glycocholic acid 3-sulfate [cytosol] => ADP [cytosol] + H+ [cytosol] + Pi [cytosol] + Glycocholic acid 3-sulfate [extracellular]
   Genes: ABCC2 or ABCC3 or ABCG2 or ABCC4
   Evidence: PMID 19131563, 25210150 Closed in the default model.

3993. Glycocholic acid 3-sulfate transport via bicarbonate countertransport (MAR12235)
   HCO3- [cytosol] + Glycocholic acid 3-sulfate [extracellular] => HCO3- [extracellular] + Glycocholic acid 3-sulfate [cytosol]
   Genes: SLCO1B3 or SLCO1B1
   Evidence: PMID 19131563 Closed in the default model.

3994. Glycochenodeoxycholic acid 3-sulfate ABC bile acid transporter (MAR12237)
   ATP [cytosol] + H2O [cytosol] + Glycochenodeoxycholic acid 3-sulfate [cytosol] => ADP [cytosol] + H+ [cytosol] + Pi [cytosol] + Glycochenodeoxycholic acid 3-sulfate [extracellular]
   Genes: ABCC2 or ABCC3 or ABCG2 or ABCC4
   Evidence: PMID 19131563, 25210150 Closed in the default model.

3995. Glycochenodeoxycholic acid 3-sulfate via bicarbonate countertransport (MAR12238)
   HCO3- [cytosol] + Glycochenodeoxycholic acid 3-sulfate [extracellular] => HCO3- [extracellular] + Glycochenodeoxycholic acid 3-sulfate [cytosol]
   Genes: SLCO1B3 or SLCO1B1
   Evidence: PMID 19131563 Closed in the default model.

3996. Glycodeoxycholic acid 3-sulfate ABC bile acid transporter (MAR12240)
   ATP [cytosol] + H2O [cytosol] + Glycodeoxycholic acid 3-sulfate [cytosol] => ADP [cytosol] + H+ [cytosol] + Pi [cytosol] + Glycodeoxycholic acid 3-sulfate [extracellular]
   Genes: ABCC2 or ABCC3 or ABCG2 or ABCC4
   Evidence: PMID 19131563, 25210150 Closed in the default model.

3997. Glycodeoxycholic acid 3-sulfate via bicarbonate countertransport (MAR12241)
   HCO3- [cytosol] + Glycodeoxycholic acid 3-sulfate [extracellular] => HCO3- [extracellular] + Glycodeoxycholic acid 3-sulfate [cytosol]
   Genes: SLCO1B3 or SLCO1B1
   Evidence: PMID 19131563 Closed in the default model.

3998. Glycoursodeoxycholic acid 3-sulfate ABC bile acid transporter (MAR12243)
   ATP [cytosol] + H2O [cytosol] + Glycoursodeoxycholic acid 3-sulfate [cytosol] => ADP [cytosol] + H+ [cytosol] + Pi [cytosol] + Glycoursodeoxycholic acid 3-sulfate [extracellular]
   Genes: ABCC2 or ABCC3 or ABCG2 or ABCC4
   Evidence: PMID 19131563, 25210150 Closed in the default model.

3999. Glycoursodeoxycholic acid 3-sulfate via bicarbonate countertransport (MAR12244)
   HCO3- [cytosol] + Glycoursodeoxycholic acid 3-sulfate [extracellular] => HCO3- [extracellular] + Glycoursodeoxycholic acid 3-sulfate [cytosol]
   Genes: SLCO1B3 or SLCO1B1
   Evidence: PMID 19131563 Closed in the default model.

4000. hyocholic acid ABC bile acid transporter (MAR12262)
   ATP [cytosol] + H2O [cytosol] + Hyocholic acid; gamma-Muricholate [cytosol] => ADP [cytosol] + H+ [cytosol] + Pi [cytosol] + Hyocholic acid; gamma-Muricholate [extracellular]
   Genes: ABCC2 or ABCB11 or ABCC3
   Evidence: PMID 25210150, 26579438 Closed in the default model.

4001. hyocholic acid transport via bicarbonate countertransport (MAR12263)
   HCO3- [cytosol] + Hyocholic acid; gamma-Muricholate [extracellular] => HCO3- [extracellular] + Hyocholic acid; gamma-Muricholate [cytosol]
   Genes: SLCO1B3 or SLCO1B1 or SLC51A or SLC51B
   Evidence: PMID 25210150, 26579438 Closed in the default model.

4002. Bile salt transport (hyocholic acid) (MAR12265)
   Hyocholic acid; gamma-Muricholate [cytosol] => Hyocholic acid; gamma-Muricholate [endoplasmic reticulum]
   Evidence: PMID 15975683 Closed in the default model.

4003. hyocholic acid transport via sodium cotransport (MAR12264)
   2 Na+ [extracellular] + Hyocholic acid; gamma-Muricholate [extracellular] => 2 Na+ [cytosol] + Hyocholic acid; gamma-Muricholate [cytosol]
   Genes: SLC10A1 or SLC10A2
   Evidence: PMID 25210150, 26579438 Closed in the default model.

4004. Isochenodeoxycholic acid ABC bile acid transporter (MAR12266)
   ATP [cytosol] + H2O [cytosol] + Isochenodeoxycholic acid; 3beta,7alpha-Dihydroxy-5beta-cholanic acid [cytosol] => ADP [cytosol] + H+ [cytosol] + Pi [cytosol] + Isochenodeoxycholic acid; 3beta,7alpha-Dihydroxy-5beta-cholanic acid [extracellular]
   Genes: ABCC2 or ABCB11 or ABCC3 or ABCC4
   Evidence: PMID 25210150, 26579438, 23506869 Closed in the default model.

4005. Isochenodeoxycholic acid transport via bicarbonate countertransport (MAR12267)
   HCO3- [cytosol] + Isochenodeoxycholic acid; 3beta,7alpha-Dihydroxy-5beta-cholanic acid [extracellular] => HCO3- [extracellular] + Isochenodeoxycholic acid; 3beta,7alpha-Dihydroxy-5beta-cholanic acid [cytosol]
   Genes: SLCO1B3 or SLCO1B1 or SLC51A or SLC51B
   Evidence: PMID 25210150, 26579438 Closed in the default model.

4006. Isochenodeoxycholic acid transport via sodium cotransport (MAR12268)
   2 Na+ [extracellular] + Isochenodeoxycholic acid; 3beta,7alpha-Dihydroxy-5beta-cholanic acid [extracellular] => 2 Na+ [cytosol] + Isochenodeoxycholic acid; 3beta,7alpha-Dihydroxy-5beta-cholanic acid [cytosol]
   Genes: SLC10A1 or SLC10A2
   Evidence: PMID 25210150, 26579438 Closed in the default model.

4007. Isocholic acid ABC bile acid transporter (MAR12269)
   ATP [cytosol] + H2O [cytosol] + Isochenodeoxycholic acid; 3beta,7alpha,12alpha-Trihydroxy-5beta-cholanic acid [cytosol] => ADP [cytosol] + H+ [cytosol] + Pi [cytosol] + Isochenodeoxycholic acid; 3beta,7alpha,12alpha-Trihydroxy-5beta-cholanic acid [extracellular]
   Genes: ABCC2 or ABCB11 or ABCC3 or ABCC4
   Evidence: PMID 25210150, 26579438, 23506869 Closed in the default model.

4008. Isocholic acid transport via bicarbonate countertransport (MAR12270)
   HCO3- [cytosol] + Isochenodeoxycholic acid; 3beta,7alpha,12alpha-Trihydroxy-5beta-cholanic acid [extracellular] => HCO3- [extracellular] + Isochenodeoxycholic acid; 3beta,7alpha,12alpha-Trihydroxy-5beta-cholanic acid [cytosol]
   Genes: SLCO1B3 or SLCO1B1 or SLC51A or SLC51B
   Evidence: PMID 25210150, 26579438 Closed in the default model.

4009. Isocholic acid transport via sodium cotransport (MAR12271)
   2 Na+ [extracellular] + Isochenodeoxycholic acid; 3beta,7alpha,12alpha-Trihydroxy-5beta-cholanic acid [extracellular] => 2 Na+ [cytosol] + Isochenodeoxycholic acid; 3beta,7alpha,12alpha-Trihydroxy-5beta-cholanic acid [cytosol]
   Genes: SLC10A1 or SLC10A2
   Evidence: PMID 25210150, 26579438 Closed in the default model.

4010. Lithocholic acid 3-sulfate ABC bile acid transporter (MAR12280)
   ATP [cytosol] + H2O [cytosol] + Lithocholic acid 3-sulfate [cytosol] => ADP [cytosol] + H+ [cytosol] + Pi [cytosol] + Lithocholic acid 3-sulfate [extracellular]
   Genes: ABCC2 or ABCC3 or ABCG2 or ABCC4
   Evidence: PMID 19131563, 25210150 Closed in the default model.

4011. Lithocholic acid 3-sulfate transport via bicarbonate countertransport (MAR12281)
   HCO3- [cytosol] + Lithocholic acid 3-sulfate [extracellular] => HCO3- [extracellular] + Lithocholic acid 3-sulfate [cytosol]
   Genes: SLCO1B3 or SLCO1B1
   Evidence: PMID 19131563 Closed in the default model.

4012. Taurocholic acid 3-sulfate ABC bile acid transporter (MAR12284)
   ATP [cytosol] + H2O [cytosol] + Taurocholic acid 3-sulfate [cytosol] => ADP [cytosol] + H+ [cytosol] + Pi [cytosol] + Taurocholic acid 3-sulfate [extracellular]
   Genes: ABCC2 or ABCC3 or ABCG2 or ABCC4
   Evidence: PMID 19131563, 25210150 Closed in the default model.

4013. Taurocholic acid 3-sulfate transport via bicarbonate countertransport (MAR12285)
   HCO3- [cytosol] + Taurocholic acid 3-sulfate [extracellular] => HCO3- [extracellular] + Taurocholic acid 3-sulfate [cytosol]
   Genes: SLCO1B3 or SLCO1B1
   Evidence: PMID 19131563 Closed in the default model.

4014. Taurochenodeoxycholic acid 3-sulfate ABC bile acid transporter (MAR12287)
   ATP [cytosol] + H2O [cytosol] + Taurochenodeoxycholic acid 3-sulfate [cytosol] => ADP [cytosol] + H+ [cytosol] + Pi [cytosol] + Taurochenodeoxycholic acid 3-sulfate [extracellular]
   Genes: ABCC2 or ABCC3 or ABCG2 or ABCC4
   Evidence: PMID 19131563, 25210150 Closed in the default model.

4015. Taurochenodeoxycholic acid 3-sulfate transport via bicarbonate countertransport (MAR12288)
   HCO3- [cytosol] + Taurochenodeoxycholic acid 3-sulfate [extracellular] => HCO3- [extracellular] + Taurochenodeoxycholic acid 3-sulfate [cytosol]
   Genes: SLCO1B3 or SLCO1B1
   Evidence: PMID 19131563 Closed in the default model.

4016. Taurodeoxycholic acid 3-sulfate ABC bile acid transporter (MAR12291)
   ATP [cytosol] + H2O [cytosol] + Taurodeoxycholic acid 3-sulfate [cytosol] => ADP [cytosol] + H+ [cytosol] + Pi [cytosol] + Taurodeoxycholic acid 3-sulfate [extracellular]
   Genes: ABCC2 or ABCC3 or ABCG2 or ABCC4
   Evidence: PMID 19131563, 25210150 Closed in the default model.

4017. Taurodeoxycholic acid 3-sulfate transport via bicarbonate countertransport (MAR12292)
   HCO3- [cytosol] + Taurodeoxycholic acid 3-sulfate [extracellular] => HCO3- [extracellular] + Taurodeoxycholic acid 3-sulfate [cytosol]
   Genes: SLCO1B3 or SLCO1B1
   Evidence: PMID 19131563 Closed in the default model.

4018. taurohyocholic acid ABC bile acid transporter (MAR12294)
   ATP [cytosol] + H2O [cytosol] + Taurohyocholic acid; N-(3alpha,6alpha,7alpha-Trihydroxy-5beta-cholan-24-oyl)taurine [cytosol] => ADP [cytosol] + H+ [cytosol] + Pi [cytosol] + Taurohyocholic acid; N-(3alpha,6alpha,7alpha-Trihydroxy-5beta-cholan-24-oyl)taurine [extracellular]
   Genes: ABCC2 or ABCB11 or ABCC3
   Evidence: PMID 25210150, 26579438 Closed in the default model.

4019. taurohyocholic acid transport via bicarbonate countertransport (MAR12295)
   HCO3- [cytosol] + Taurohyocholic acid; N-(3alpha,6alpha,7alpha-Trihydroxy-5beta-cholan-24-oyl)taurine [extracellular] => HCO3- [extracellular] + Taurohyocholic acid; N-(3alpha,6alpha,7alpha-Trihydroxy-5beta-cholan-24-oyl)taurine [cytosol]
   Genes: SLCO1B3 or SLCO1B1 or SLC51A or SLC51B
   Evidence: PMID 25210150, 26579438 Closed in the default model.

4020. taurohyocholic acid transport via sodium cotransport (MAR12296)
   2 Na+ [extracellular] + Taurohyocholic acid; N-(3alpha,6alpha,7alpha-Trihydroxy-5beta-cholan-24-oyl)taurine [extracellular] => 2 Na+ [cytosol] + Taurohyocholic acid; N-(3alpha,6alpha,7alpha-Trihydroxy-5beta-cholan-24-oyl)taurine [cytosol]
   Genes: SLC10A1 or SLC10A2
   Evidence: PMID 25210150, 26579438 Closed in the default model.

4021. Tauroursodeoxycholic acid 3-sulfate ABC bile acid transporter (MAR12297)
   ATP [cytosol] + H2O [cytosol] + Tauroursodeoxycholic acid 3-sulfate [cytosol] => ADP [cytosol] + H+ [cytosol] + Pi [cytosol] + Tauroursodeoxycholic acid 3-sulfate [extracellular]
   Genes: ABCC2 or ABCC3 or ABCG2 or ABCC4
   Evidence: PMID 19131563, 25210150 Closed in the default model.

4022. Tauroursodeoxycholic acid 3-sulfate transport via bicarbonate countertransport (MAR12298)
   HCO3- [cytosol] + Tauroursodeoxycholic acid 3-sulfate [extracellular] => HCO3- [extracellular] + Tauroursodeoxycholic acid 3-sulfate [cytosol]
   Genes: SLCO1B3 or SLCO1B1
   Evidence: PMID 19131563 Closed in the default model.

4023. Ursocholic acid ABC bile acid transporter (MAR12300)
   ATP [cytosol] + H2O [cytosol] + Ursocholic acid; 3alpha,7beta,12alpha-Trihydroxy-5beta-cholan-24-oic acid; 3alpha,7beta,12alpha-Trihydroxy-5beta-cholanic acid; 7beta-Hydroxyisocholic acid; 7-Epicholic acid [cytosol] => ADP [cytosol] + H+ [cytosol] + Pi [cytosol] + Ursocholic acid; 3alpha,7beta,12alpha-Trihydroxy-5beta-cholan-24-oic acid; 3alpha,7beta,12alpha-Trihydroxy-5beta-cholanic acid; 7beta-Hydroxyisocholic acid; 7-Epicholic acid [extracellular]
   Genes: ABCC2 or ABCB11 or ABCC3 or ABCC4
   Evidence: PMID 25210150, 26579438, 23506869 Closed in the default model.

4024. Ursocholic acid transport via bicarbonate countertransport (MAR12301)
   HCO3- [cytosol] + Ursocholic acid; 3alpha,7beta,12alpha-Trihydroxy-5beta-cholan-24-oic acid; 3alpha,7beta,12alpha-Trihydroxy-5beta-cholanic acid; 7beta-Hydroxyisocholic acid; 7-Epicholic acid [extracellular] => HCO3- [extracellular] + Ursocholic acid; 3alpha,7beta,12alpha-Trihydroxy-5beta-cholan-24-oic acid; 3alpha,7beta,12alpha-Trihydroxy-5beta-cholanic acid; 7beta-Hydroxyisocholic acid; 7-Epicholic acid [cytosol]
   Genes: SLCO1B3 or SLCO1B1 or SLC51A or SLC51B
   Evidence: PMID 25210150, 26579438 Closed in the default model.

4025. Ursocholic acid transport via sodium cotransport (MAR12302)
   2 Na+ [extracellular] + Ursocholic acid; 3alpha,7beta,12alpha-Trihydroxy-5beta-cholan-24-oic acid; 3alpha,7beta,12alpha-Trihydroxy-5beta-cholanic acid; 7beta-Hydroxyisocholic acid; 7-Epicholic acid [extracellular] => 2 Na+ [cytosol] + Ursocholic acid; 3alpha,7beta,12alpha-Trihydroxy-5beta-cholan-24-oic acid; 3alpha,7beta,12alpha-Trihydroxy-5beta-cholanic acid; 7beta-Hydroxyisocholic acid; 7-Epicholic acid [cytosol]
   Genes: SLC10A1 or SLC10A2
   Evidence: PMID 25210150, 26579438 Closed in the default model.

4026. MAR10082
   ATP [cytosol] + H2O [cytosol] + omega-muricholic acid [cytosol] => ADP [cytosol] + H+ [cytosol] + Pi [cytosol] + omega-muricholic acid [extracellular]
   Genes: ABCB11 or ABCC3
   Evidence: PMID 17404808, 19498215 Closed in the default model.

4027. MAR10118
   2 Na+ [extracellular] + omega-muricholic acid [extracellular] => 2 Na+ [cytosol] + omega-muricholic acid [cytosol]
   Genes: SLC10A1
   Evidence: PMID 17404808, 19498215 Closed in the default model.

4028. MAR10103
   ATP [cytosol] + H2O [cytosol] + hyocholic acid [cytosol] => ADP [cytosol] + H+ [cytosol] + Pi [cytosol] + hyocholic acid [extracellular]
   Genes: ABCB11 or ABCC3
   Evidence: PMID 17404808, 19498215 Closed in the default model.

4029. MAR10119
   2 Na+ [extracellular] + hyocholic acid [extracellular] => 2 Na+ [cytosol] + hyocholic acid [cytosol]
   Genes: SLC10A1
   Evidence: PMID 17404808, 19498215 Closed in the default model.

4030. MAR10110
   ATP [cytosol] + H2O [cytosol] + dehydrocholic acid [cytosol] => ADP [cytosol] + H+ [cytosol] + Pi [cytosol] + dehydrocholic acid [extracellular]
   Genes: ABCB11 or ABCC3
   Evidence: PMID 17404808, 19498215 Closed in the default model.

4031. MAR10120
   2 Na+ [extracellular] + dehydrocholic acid [extracellular] => 2 Na+ [cytosol] + dehydrocholic acid [cytosol]
   Genes: SLC10A1
   Evidence: PMID 17404808, 19498215 Closed in the default model.

4032. MAR10125
   ATP [cytosol] + H2O [cytosol] + tauro-hyodeoxycholic acid [cytosol] => ADP [cytosol] + H+ [cytosol] + Pi [cytosol] + tauro-hyodeoxycholic acid [extracellular]
   Genes: ABCB11 or ABCC3
   Evidence: PMID 17404808, 19498215 Closed in the default model.

4033. MAR10127
   2 Na+ [extracellular] + tauro-hyodeoxycholic acid [extracellular] => 2 Na+ [cytosol] + tauro-hyodeoxycholic acid [cytosol]
   Genes: SLC10A1
   Evidence: PMID 17404808, 19498215 Closed in the default model.

Boundary reactions, extracellular, both ways: lathosterol.